Vitamin B6 metabolism in Kluyveromyces marxianus
Subsystem of The Consensus Genome-Scale Metabolic Model of Kluyveromyces marxianus (LabFisUFV/KmarxianusEthanol), a genome-scale metabolic model of Kluyveromyces marxianus. It holds 7 reactions and 6 genes.

1. Pyridoxine:NADP+ 4-oxidoreductase (r_0946), EC 1.1.1.65
   NADP(+) + pyridoxine → H+ + NADPH + pyridoxal  (cytoplasm)
   Genes: KLMA_30365

2. ATP:pyridoxal 5'-phosphotransferase (r_0944), EC 2.7.1.35
   ATP + pyridoxal → ADP + H+ + pyridoxal 5-phosphate  (cytoplasm)
   Genes: BUD16 [KLMA_10714] or BUD17 [KLMA_30504]

3. Pyridoxine:oxygen oxidoreductase (deaminating) (r_0947), EC 1.1.3.12, 1.4.3.5
   oxygen + pyridoxine → hydrogen peroxide + pyridoxal  (cytoplasm)
   Genes: KLMA_70278 or PDX3 [KLMA_50241]

4. ATP:pyridoxine 5'-phosphotransferase (r_0948), EC 2.7.1.35
   ATP + pyridoxine → ADP + H+ + pyridoxine 5-phosphate  (cytoplasm)
   Genes: BUD16 [KLMA_10714] or BUD17 [KLMA_30504]

5. Pyridoxine 5-phosphate:oxygen oxidoreductase (r_0945), EC 1.4.3.5
   oxygen + pyridoxine 5-phosphate → hydrogen peroxide + pyridoxal 5-phosphate  (cytoplasm)
   Genes: PDX3 [KLMA_50241]

6. ATP:pyridoxal 5'-phosphotransferase (r_0949), EC 2.7.1.35
   ATP + pyridoxamine → ADP + H+ + pyridoxamine 5-phosphate  (cytoplasm)
   Genes: BUD16 [KLMA_10714] or BUD17 [KLMA_30504]

7. D-glyceraldehyde 3-phosphate[c]+D-ribulose 5-phosphate[c]+L-glutamine[c]=>3 H2O[c]+L-glutamate[c]+phosphate[c]+pyridoxal 5-phosphate[c] (r_0950)
   D-glyceraldehyde 3-phosphate + D-ribulose 5-phosphate + L-glutamine → H+ + 3 H2O + L-glutamate + phosphate + pyridoxal 5-phosphate  (cytoplasm)
   Genes: SNO3 [KLMA_30726]

Genes: BUD16, BUD17, PDX3, KLMA_30365, KLMA_70278, SNO3